Result_M_barkeri_iMG746 (ankueken/SCC): genome-scale metabolic model of an organism or community that the file does not name
File Result_M_barkeri_iMG746.mat in the GitHub repository ankueken/SCC.

The model has 879 reactions, 509 metabolites and 589 genes. Metabolites by compartment: cytosol 447, extracellular space 62.

Subsystems (reactions, genes):
- Transport: 126, 95
- Nucleotide Metabolism: 114, 48
- Exchange: 111, 0
- Vitamins Cofactor Biosynthesis: 97, 65
- Lipid Cell Wall Metabolism: 48, 30
- Central Metabolism: 45, 53
- Methanogenesis: 40, 126
- Tyrosine Tryptophan and Phenylalanine Metabolism: 37, 30
- Valine Leucine and Isoleucine Metabolism: 26, 19
- Coenzyme B Biosynthesis: 24, 10
- GlycolysisGluconeogenesis: 23, 23
- Alanine and Aspartate Metabolism: 18, 19
- Tetrahydramethanopterin Biosynthesis: 18, 5
- Other: 16, 21
- Citric Acid Cycle: 15, 12
- Methanofuran B Biosynthesis: 14, 0
- Amino Acid Metabolism: 13, 12
- Histidine Metabolism: 13, 12
- Threonine and Lysine Metabolism: 12, 7
- Arginine and Proline Metabolism: 9, 6
- Methionine Metabolism: 8, 8
- Coenzyme M Biosynthesis: 8, 5
- Coenzyme A Biosynthesis: 8, 5
- Declorination: 8, 0
- Cysteine Metabolism: 6, 5
- Glutamine Metabolism: 6, 7
- Glutamate Metabolism: 5, 5
- Glutamate metabolism: 4, 6
- Glycine and Serine Metabolism: 4, 6
- Proline Biosynthesis: 3, 1

Biomass reaction Mb Biomass function: 0.002664 2-O-3-hydroxy-phytanyl-3-O-phytanyl-sn-glycero-l-phosphoethanolamine + 0.009966 2-O-3-hydroxy-phytanyl-3-O-phytanyl-sn-glycerol-1-phospho-3-sn-glycerol + 0.013321 2-O-3-hydroxyl-phytanyl-3-O-phytanyl-sn-glycero-1-phospho-myo-inositol + 0.011347 2-O-3-hydroxy-phytanyl-3-O-phytanyl-sn-glycero-l-phosphoserine + 0.0001 Acetyl-CoA + 0.004713 Adenosylcobalamin-HBI + 0.554639 L-Alanine + 0.000987 AMP + 0.319404 L-Arginine + 0.260299 L-Asparagine + 0.260299 L-Aspartate + 65.1821 ATP + 6e-06 Coenzyme-A + 0.000501 coenzyme-b + 0.020656 coenzyme-m + 0.13607 CTP + 0.09887 L-Cysteine + 0.032661 dATP + 0.021215 dCTP + 0.021215 dGTP + 0.000691 2-3-O-phytanyl-sn-glycero-1-phosphoethanolamine + 0.000691 2-3-di-O-phytanyl-sn-glycerol-1-phospho-3-sn-glycerol + 0.002664 2-3-O-phytanyl-sn-glycero-1-phospho-myo-inositol + 0.001283 2-3-O-phytanyl-sn-glycero-1-phosphoserine + 0.032661 dTTP + 5e-06 coenzyme-F390-adenosine + 5e-06 coenzyme-F390-guanosine + 4e-05 coenzyme-ferredoxin-420-2-oxidized + 3e-05 coenzyme-ferredoxin-420-3 + 0.000401 coenzyme-ferredoxin-420-4 + 0.000301 coenzyme-ferredoxin-420-5 + 1e-05 coenzyme-ferredoxin-420-6 + 1e-06 coenzyme-ferredoxin-420-7 + 0.002005 coenzyme-F430 + 0.015985 glucosaminyl-archaetidyl-myo-inositol + 0.284177 L-Glutamine + 0.284177 L-Glutamate + 0.661502 Glycine + 0.012681 Glycogen C6H10O5 + 0.219251 GTP + 59.2249 H2O + 0.023664 tetrahydrosarcinapterin + 0.102324 L-Histidine + 0.004638 sym-Homospermidine + 0.313681 L-Isoleucine + 0.486456 L-Leucine + 0.370516 L-Lysine + 0.165967 L-Methionine + 0.02 methanofuran-b + 0.002206 Nicotinamide-adenine-dinucleotide + 0.0001 Nicotinamide-adenine-dinucleotide-reduced + 0.0001 Nicotinamide-adenine-dinucleotide-phosphate + 0.000401 Nicotinamide-adenine-dinucleotide-phosphate-reduced + 0.20001 L-Phenylalanine + 0.238689 L-Proline + 0.025852 Putrescine + 0.232966 L-Serine + 3e-06 Succinyl-CoA + 0.0001 5-6-7-8-Tetrahydrofolate + 0.273915 L-Threonine + 0.061374 L-Tryptophan + 0.148897 L-Tyrosine + 0.146924 UTP + 0.456953 L-Valine + 0.000576 galactan + 0.024837 Poly-aceyl-D-galactosamine + 0.015919 Poly-glucuronic acid => 64.998 ADP + 64.9982 H + 65 Phosphate + 0.788198 Diphosphate